modelKMX_galactosidase (edkerk/pcSecYeastSpecies): Reactions with no subsystem (part 52 of 113)
Organism: an organism or community that the file does not name
17129 reactions and 738 genes.

- H2O + allantoin -> H+ + allantoate in the cytoplasm. Allantoin amidohydrolase, encoded by KLMA_10192.
- H+ + allantoate -> H2O + allantoin in the cytoplasm. Allantoin amidohydrolase, encoded by KLMA_10192.
- NAD + D-glycerate -> H+ + NADH + hydroxypyruvate in the mitochondrion. D-Glycerate:NAD+ 2-oxidoreductase, encoded by KLMA_10097.
- H+ + NADH + hydroxypyruvate -> NAD + D-glycerate in the mitochondrion. D-Glycerate:NAD+ 2-oxidoreductase, encoded by KLMA_10097.
- NAD + 2-methylpropanoyl-CoA -> H+ + NADH + 2-methylprop-2-enoyl-CoA in the cytoplasm. 2-methylpropanoyl-CoA:(acceptor) 2,3-oxidoreductase, encoded by KLMA_60029.
- H+ + NADH + 2-methylprop-2-enoyl-CoA -> NAD + 2-methylpropanoyl-CoA in the cytoplasm. 2-methylpropanoyl-CoA:(acceptor) 2,3-oxidoreductase, encoded by KLMA_60029.
- H2O + 2-methylprop-2-enoyl-CoA -> (S)-3-hydroxyisobutyryl-CoA in the cytoplasm. (S)-3-Hydroxyisobutyryl-CoA hydro-lyase, encoded by KLMA_70426.
- (S)-3-hydroxyisobutyryl-CoA -> H2O + 2-methylprop-2-enoyl-CoA in the cytoplasm. (S)-3-Hydroxyisobutyryl-CoA hydro-lyase, encoded by KLMA_70426.
- NAD + (S)-2-methylbutanoyl-CoA -> H+ + NADH + 2-methylbut-2-enoyl-CoA in the cytoplasm. (S)-2-methylbutanoyl-CoA:acceptor 2,3-oxidoreductase, encoded by KLMA_60029.
- H+ + NADH + 2-methylbut-2-enoyl-CoA -> NAD + (S)-2-methylbutanoyl-CoA in the cytoplasm. (S)-2-methylbutanoyl-CoA:acceptor 2,3-oxidoreductase, encoded by KLMA_60029.
- H2O + 2-methylbut-2-enoyl-CoA -> (2S,3S)-3-hydroxy-2-methylbutanoyl-CoA in the cytoplasm. (2S,3S)-3-Hydroxy-2-methylbutanoyl-CoA hydro-liase, encoded by KLMA_70426.
- NAD + (2S,3S)-3-hydroxy-2-methylbutanoyl-CoA -> H+ + NADH + 2-methylacetoacetyl-CoA in the cytoplasm. (2S,3S)-3-hydroxy-2-methylbutanoyl-CoA:NAD+ oxidoreductase, encoded by KLMA_70426.
- H+ + NADH + 2-methylacetoacetyl-CoA -> NAD + (2S,3S)-3-hydroxy-2-methylbutanoyl-CoA in the cytoplasm. (2S,3S)-3-hydroxy-2-methylbutanoyl-CoA:NAD+ oxidoreductase, encoded by KLMA_70426.
- NAD + (2S,3S)-3-hydroxy-2-methylbutanoyl-CoA -> H+ + NADH + 2-methylacetoacetyl-CoA in the cytoplasm. (2S,3S)-3-hydroxy-2-methylbutanoyl-CoA:NAD+ oxidoreductase, encoded by KLMA_30357.
- H+ + NADH + 2-methylacetoacetyl-CoA -> NAD + (2S,3S)-3-hydroxy-2-methylbutanoyl-CoA in the cytoplasm. (2S,3S)-3-hydroxy-2-methylbutanoyl-CoA:NAD+ oxidoreductase, encoded by KLMA_30357.
- (2S,3S)-3-hydroxy-2-methylbutanoyl-CoA -> H2O + 2-methylbut-2-enoyl-CoA in the cytoplasm. (2S,3S)-3-Hydroxy-2-methylbutanoyl-CoA hydro-liase, encoded by KLMA_70426.
- H+ + FAD + 3-methylbutanoyl-CoA -> FADH2 + 3-methylcrotonyl-CoA in the cytoplasm. 3-Methylbutanoyl-CoA:(acceptor) 2,3-oxidoreductase, encoded by KLMA_60029.
- FADH2 + 3-methylcrotonyl-CoA -> H+ + FAD + 3-methylbutanoyl-CoA in the cytoplasm. 3-Methylbutanoyl-CoA:(acceptor) 2,3-oxidoreductase, encoded by KLMA_60029.
- H2O + 3-methylcrotonyl-CoA -> 3-hydroxyisovaleryl-CoA in the cytoplasm. 3-Hydroxyisopentyl-CoA hydro-lyase, encoded by KLMA_70426.
- 3-hydroxyisovaleryl-CoA -> H2O + 3-methylcrotonyl-CoA in the cytoplasm. 3-Hydroxyisopentyl-CoA hydro-lyase, encoded by KLMA_70426.
- NAD + (S)-3-hydroxyisobutyrate -> H+ + NADH + (S)-methylmalonate semialdehyde in the cytoplasm. 3-Hydroxy-2-methylpropanoate:NAD+ oxidoreductase, encoded by KLMA_70426.
- H+ + NADH + (S)-methylmalonate semialdehyde -> NAD + (S)-3-hydroxyisobutyrate in the cytoplasm. 3-Hydroxy-2-methylpropanoate:NAD+ oxidoreductase, encoded by KLMA_70426.
- NAD + (S)-3-hydroxyisobutyrate -> H+ + NADH + (S)-methylmalonate semialdehyde in the cytoplasm. 3-Hydroxy-2-methylpropanoate:NAD+ oxidoreductase, encoded by KLMA_30357.
- H+ + NADH + (S)-methylmalonate semialdehyde -> NAD + (S)-3-hydroxyisobutyrate in the cytoplasm. 3-Hydroxy-2-methylpropanoate:NAD+ oxidoreductase, encoded by KLMA_30357.
- H2O + NAD + L-4-hydroxyglutamic semialdehyde -> H+ + NADH + erythro-4-hydroxy-L-glutamic acid in the cytoplasm. L-erythro-4-Hydroxyglutamate:NAD+ oxidoreductase, encoded by KLMA_50513.
- H+ + NADH + erythro-4-hydroxy-L-glutamic acid -> H2O + NAD + L-4-hydroxyglutamic semialdehyde in the cytoplasm. L-erythro-4-Hydroxyglutamate:NAD+ oxidoreductase, encoded by KLMA_50513.
- H2O + NAD + methylimidazole acetaldehyde -> H+ + NADH + methylimidazoleacetic acid in the cytoplasm. 3-Methylimidazole acetaldehyde:NAD+ oxidoreductase, encoded by KLMA_20673.
- H+ + NADH + methylimidazoleacetic acid -> H2O + NAD + methylimidazole acetaldehyde in the cytoplasm. 3-Methylimidazole acetaldehyde:NAD+ oxidoreductase, encoded by KLMA_20673.
- H2O + NAD + methylimidazole acetaldehyde -> H+ + NADH + methylimidazoleacetic acid in the cytoplasm. 3-Methylimidazole acetaldehyde:NAD+ oxidoreductase, encoded by KLMA_50012.
- H+ + NADH + methylimidazoleacetic acid -> H2O + NAD + methylimidazole acetaldehyde in the cytoplasm. 3-Methylimidazole acetaldehyde:NAD+ oxidoreductase, encoded by KLMA_50012.
- H2O + NAD + methylimidazole acetaldehyde -> H+ + NADH + methylimidazoleacetic acid in the cytoplasm. 3-Methylimidazole acetaldehyde:NAD+ oxidoreductase, encoded by KLMA_40404.
- H+ + NADH + methylimidazoleacetic acid -> H2O + NAD + methylimidazole acetaldehyde in the cytoplasm. 3-Methylimidazole acetaldehyde:NAD+ oxidoreductase, encoded by KLMA_40404.
- H2O + NAD + methylimidazole acetaldehyde -> H+ + NADH + methylimidazoleacetic acid in the cytoplasm. 3-Methylimidazole acetaldehyde:NAD+ oxidoreductase, encoded by KLMA_10742.
- H+ + NADH + methylimidazoleacetic acid -> H2O + NAD + methylimidazole acetaldehyde in the cytoplasm. 3-Methylimidazole acetaldehyde:NAD+ oxidoreductase, encoded by KLMA_10742.
- H2O + NAD + methylimidazole acetaldehyde -> H+ + NADH + methylimidazoleacetic acid in the cytoplasm. 3-Methylimidazole acetaldehyde:NAD+ oxidoreductase, encoded by KLMA_20672.
- H+ + NADH + methylimidazoleacetic acid -> H2O + NAD + methylimidazole acetaldehyde in the cytoplasm. 3-Methylimidazole acetaldehyde:NAD+ oxidoreductase, encoded by KLMA_20672.
- ATP + shikimate -> H+ + ADP + 3-phosphoshikimic acid in the cytoplasm. ATP:shikimate 3-phosphotransferase, encoded by KLMA_40161.
- CoA + 3-hydroxypropanoate -> H2O + 3-hydroxypropionyl-CoA in the mitochondrion. 3-hydroxypropanoate[m]+coenzyme A[m]<=>3-hydroxypropionyl-CoA[m]+H2O[m], encoded by KLMA_40110.
- H2O + 3-hydroxypropionyl-CoA -> CoA + 3-hydroxypropanoate in the mitochondrion. 3-hydroxypropanoate[m]+coenzyme A[m]<=>3-hydroxypropionyl-CoA[m]+H2O[m], encoded by KLMA_40110.
- G10614 + G10842 -> G10620 + G10843 in the mitochondrion. G10614[m]+G10842[m]<=>G10620[m]+G10843[m], encoded by KLMA_80062.
- G10620 + G10843 -> G10614 + G10842 in the mitochondrion. G10614[m]+G10842[m]<=>G10620[m]+G10843[m], encoded by KLMA_80062.
- G10614 + G10843 -> G10620 + G11055 in the mitochondrion. G10614[m]+G10843[m]<=>G10620[m]+G11055[m], encoded by KLMA_80062.
- G10620 + G11055 -> G10614 + G10843 in the mitochondrion. G10614[m]+G10843[m]<=>G10620[m]+G11055[m], encoded by KLMA_80062.
- G10614[endoplasmic reticulum] + mannan[endoplasmic reticulum] -> G10620[endoplasmic reticulum] + G10737[endoplasmic reticulum]. G10614[r]+mannan[r]<=>G10620[r]+G10737[r], encoded by KLMA_10739.
- G10620[endoplasmic reticulum] + G10737[endoplasmic reticulum] -> G10614[endoplasmic reticulum] + mannan[endoplasmic reticulum]. G10614[r]+mannan[r]<=>G10620[r]+G10737[r], encoded by KLMA_10739.
- G10614[endoplasmic reticulum] + mannan[endoplasmic reticulum] -> G10620[endoplasmic reticulum] + G10737[endoplasmic reticulum]. G10614[r]+mannan[r]<=>G10620[r]+G10737[r], encoded by KLMA_10350.
- G10620[endoplasmic reticulum] + G10737[endoplasmic reticulum] -> G10614[endoplasmic reticulum] + mannan[endoplasmic reticulum]. G10614[r]+mannan[r]<=>G10620[r]+G10737[r], encoded by KLMA_10350.
- G10614[endoplasmic reticulum] + G10737[endoplasmic reticulum] -> G10620[endoplasmic reticulum] + G10842[endoplasmic reticulum]. G10614[r]+G10737[r]<=>G10620[r]+G10842[r], encoded by KLMA_10739.
- G10620[endoplasmic reticulum] + G10842[endoplasmic reticulum] -> G10614[endoplasmic reticulum] + G10737[endoplasmic reticulum]. G10614[r]+G10737[r]<=>G10620[r]+G10842[r], encoded by KLMA_10739.
- G10614[endoplasmic reticulum] + G10737[endoplasmic reticulum] -> G10620[endoplasmic reticulum] + G10842[endoplasmic reticulum]. G10614[r]+G10737[r]<=>G10620[r]+G10842[r], encoded by KLMA_10350.
- G10620[endoplasmic reticulum] + G10842[endoplasmic reticulum] -> G10614[endoplasmic reticulum] + G10737[endoplasmic reticulum]. G10614[r]+G10737[r]<=>G10620[r]+G10842[r], encoded by KLMA_10350.
- 1-phosphatidyl-1D-myo-inositol[endoplasmic reticulum] + G10610[endoplasmic reticulum] -> G00143[endoplasmic reticulum] + G10619[endoplasmic reticulum]. 1-phosphatidyl-1D-myo-inositol[r]+G10610[r]<=>G00143[r]+G10619[r], encoded by KLMA_10762.
- G00143[endoplasmic reticulum] + G10619[endoplasmic reticulum] -> 1-phosphatidyl-1D-myo-inositol[endoplasmic reticulum] + G10610[endoplasmic reticulum]. 1-phosphatidyl-1D-myo-inositol[r]+G10610[r]<=>G00143[r]+G10619[r], encoded by KLMA_10762.
- 1-phosphatidyl-1D-myo-inositol[endoplasmic reticulum] + G10610[endoplasmic reticulum] -> G00143[endoplasmic reticulum] + G10619[endoplasmic reticulum]. 1-phosphatidyl-1D-myo-inositol[r]+G10610[r]<=>G00143[r]+G10619[r], encoded by KLMA_30461.
- G00143[endoplasmic reticulum] + G10619[endoplasmic reticulum] -> 1-phosphatidyl-1D-myo-inositol[endoplasmic reticulum] + G10610[endoplasmic reticulum]. 1-phosphatidyl-1D-myo-inositol[r]+G10610[r]<=>G00143[r]+G10619[r], encoded by KLMA_30461.
- 3-hydroxyglutaryl-[acp] methyl ester -> H2O + enoylglutaryl-[acp] methyl ester in the cytoplasm. 3-hydroxyglutaryl-[acp] methyl ester[c]<=>enoylglutaryl-[acp] methyl ester[c]+H2O[c], encoded by KLMA_40526.
- H2O + enoylglutaryl-[acp] methyl ester -> 3-hydroxyglutaryl-[acp] methyl ester in the cytoplasm. 3-hydroxyglutaryl-[acp] methyl ester[c]<=>enoylglutaryl-[acp] methyl ester[c]+H2O[c], encoded by KLMA_40526.
- 3-hydroxypimeloyl-[acp] methyl ester -> H2O + enoylpimeloyl-[acp] methyl ester in the cytoplasm. 3-hydroxypimeloyl-[acp] methyl ester[c]<=>enoylpimeloyl-[acp] methyl ester[c]+H2O[c], encoded by KLMA_40526.
- H2O + enoylpimeloyl-[acp] methyl ester -> 3-hydroxypimeloyl-[acp] methyl ester in the cytoplasm. 3-hydroxypimeloyl-[acp] methyl ester[c]<=>enoylpimeloyl-[acp] methyl ester[c]+H2O[c], encoded by KLMA_40526.
- apoprotein + lipoyl-AMP -> H+ + AMP + protein N6-(lipoyl)lysine in the cytoplasm. apoprotein[c]+lipoyl-AMP[c]<=>AMP[c]+protein N6-(lipoyl)lysine[c], encoded by KLMA_50095.
- H+ + AMP + protein N6-(lipoyl)lysine -> apoprotein + lipoyl-AMP in the cytoplasm. apoprotein[c]+lipoyl-AMP[c]<=>AMP[c]+protein N6-(lipoyl)lysine[c], encoded by KLMA_50095.
- NAD + retinol -> H+ + NADH + retinal in the cytoplasm. retinol:NAD+ oxidoreductase, encoded by KLMA_40102.
- H+ + NADH + retinal -> NAD + retinol in the cytoplasm. retinol:NAD+ oxidoreductase, encoded by KLMA_40102.
- NAD + retinol -> H+ + NADH + retinal in the cytoplasm. retinol:NAD+ oxidoreductase, encoded by KLMA_40220.
- H+ + NADH + retinal -> NAD + retinol in the cytoplasm. retinol:NAD+ oxidoreductase, encoded by KLMA_40220.
- NAD + retinol -> H+ + NADH + retinal in the cytoplasm. retinol:NAD+ oxidoreductase, encoded by KLMA_80306.
- H+ + NADH + retinal -> NAD + retinol in the cytoplasm. retinol:NAD+ oxidoreductase, encoded by KLMA_80306.
- NAD + retinol -> H+ + NADH + retinal in the cytoplasm. retinol:NAD+ oxidoreductase, encoded by KLMA_20158.
- H+ + NADH + retinal -> NAD + retinol in the cytoplasm. retinol:NAD+ oxidoreductase, encoded by KLMA_20158.
- NAD + retinol -> H+ + NADH + retinal in the cytoplasm. retinol:NAD+ oxidoreductase, encoded by KLMA_20005.
- H+ + NADH + retinal -> NAD + retinol in the cytoplasm. retinol:NAD+ oxidoreductase, encoded by KLMA_20005.
- NAD + retinol -> H+ + NADH + retinal in the cytoplasm. retinol:NAD+ oxidoreductase, encoded by KLMA_50315.
- H+ + NADH + retinal -> NAD + retinol in the cytoplasm. retinol:NAD+ oxidoreductase, encoded by KLMA_50315.
- NAD + retinol -> H+ + NADH + retinal in the cytoplasm. retinol:NAD+ oxidoreductase, encoded by KLMA_40624.
- H+ + NADH + retinal -> NAD + retinol in the cytoplasm. retinol:NAD+ oxidoreductase, encoded by KLMA_40624.
- H+ + NADH + menaquinone -> NAD + menaquinol in the mitochondrion. H+[m]+menaquinone[m]+NADH[m]<=>menaquinol[m]+NAD[m], encoded by KLMA_10429.
- NAD + menaquinol -> H+ + NADH + menaquinone in the mitochondrion. H+[m]+menaquinone[m]+NADH[m]<=>menaquinol[m]+NAD[m], encoded by KLMA_10429.
- H+ + NADH + menaquinone -> NAD + menaquinol in the mitochondrion. H+[m]+menaquinone[m]+NADH[m]<=>menaquinol[m]+NAD[m], encoded by KLMA_10695.
- NAD + menaquinol -> H+ + NADH + menaquinone in the mitochondrion. H+[m]+menaquinone[m]+NADH[m]<=>menaquinol[m]+NAD[m], encoded by KLMA_10695.
- H+ + NADH + menaquinone -> NAD + menaquinol in the mitochondrion. H+[m]+menaquinone[m]+NADH[m]<=>menaquinol[m]+NAD[m], encoded by KLMA_10279.
- NAD + menaquinol -> H+ + NADH + menaquinone in the mitochondrion. H+[m]+menaquinone[m]+NADH[m]<=>menaquinol[m]+NAD[m], encoded by KLMA_10279.
- H+ + NADH + phylloquinone -> NAD + phylloquinol in the mitochondrion. H+[m]+NADH[m]+phylloquinone[m]<=>NAD[m]+phylloquinol[m], encoded by KLMA_10429.
- NAD + phylloquinol -> H+ + NADH + phylloquinone in the mitochondrion. H+[m]+NADH[m]+phylloquinone[m]<=>NAD[m]+phylloquinol[m], encoded by KLMA_10429.
- H+ + NADH + phylloquinone -> NAD + phylloquinol in the mitochondrion. H+[m]+NADH[m]+phylloquinone[m]<=>NAD[m]+phylloquinol[m], encoded by KLMA_10695.
- NAD + phylloquinol -> H+ + NADH + phylloquinone in the mitochondrion. H+[m]+NADH[m]+phylloquinone[m]<=>NAD[m]+phylloquinol[m], encoded by KLMA_10695.
- H+ + NADH + phylloquinone -> NAD + phylloquinol in the mitochondrion. H+[m]+NADH[m]+phylloquinone[m]<=>NAD[m]+phylloquinol[m], encoded by KLMA_10279.
- NAD + phylloquinol -> H+ + NADH + phylloquinone in the mitochondrion. H+[m]+NADH[m]+phylloquinone[m]<=>NAD[m]+phylloquinol[m], encoded by KLMA_10279.
- diphosphate + tRNA containing 6-isopentenyladenosine -> prenyl diphosphate + tRNA in the mitochondrion. delta2-isopentenyl-diphosphate:tRNA isopentenyltransferase, encoded by KLMA_40426.
- prenyl diphosphate + tRNA -> diphosphate + tRNA containing 6-isopentenyladenosine in the mitochondrion. delta2-isopentenyl-diphosphate:tRNA isopentenyltransferase, encoded by KLMA_40426.
- H2O + cis-2-methyl-5-isopropylhexa-2,5-dienoyl-CoA -> 3-hydroxy-2,6-dimethyl-5-methylene-heptanoyl-CoA in the cytoplasm. cis-2-methyl-5-isopropylhexa-2,5-dienoyl-CoA[c]+H2O[c]<=>3-hydroxy-2,6-dimethyl-5-methylene-heptanoyl-CoA[c], encoded by KLMA_70426.
- 3-hydroxy-2,6-dimethyl-5-methylene-heptanoyl-CoA -> H2O + cis-2-methyl-5-isopropylhexa-2,5-dienoyl-CoA in the cytoplasm. cis-2-methyl-5-isopropylhexa-2,5-dienoyl-CoA[c]+H2O[c]<=>3-hydroxy-2,6-dimethyl-5-methylene-heptanoyl-CoA[c], encoded by KLMA_70426.
- 3-hydroxy-2,6-dimethyl-5-methylene-heptanoyl-CoA -> H2O + trans-2-methyl-5-isopropylhexa-2,5-dienoyl-CoA in the cytoplasm. H2O[c]+trans-2-methyl-5-isopropylhexa-2,5-dienoyl-CoA[c]<=>3-hydroxy-2,6-dimethyl-5-methylene-heptanoyl-CoA[c], encoded by KLMA_70426.
- H2O + trans-2-methyl-5-isopropylhexa-2,5-dienoyl-CoA -> 3-hydroxy-2,6-dimethyl-5-methylene-heptanoyl-CoA in the cytoplasm. H2O[c]+trans-2-methyl-5-isopropylhexa-2,5-dienoyl-CoA[c]<=>3-hydroxy-2,6-dimethyl-5-methylene-heptanoyl-CoA[c], encoded by KLMA_70426.
- H2O + (2E)-5-methylhexa-2,4-dienoyl-CoA -> 3-hydroxy-5-methylhex-4-enoyl-CoA in the cytoplasm. 3-hydroxy-5-methylhex-4-enoyl-CoA hydro-lyase, encoded by KLMA_70426.
- 3-hydroxy-5-methylhex-4-enoyl-CoA -> H2O + (2E)-5-methylhexa-2,4-dienoyl-CoA in the cytoplasm. 3-hydroxy-5-methylhex-4-enoyl-CoA hydro-lyase, encoded by KLMA_70426.
- NAD + 3-hydroxy-5-methylhex-4-enoyl-CoA -> H+ + NADH + 5-methyl-3-oxo-4-hexenoyl-CoA in the cytoplasm. 3-hydroxy-5-methylhex-4-enoyl-CoA:NAD+ oxidoreductase, encoded by KLMA_70426.
- H+ + NADH + 5-methyl-3-oxo-4-hexenoyl-CoA -> NAD + 3-hydroxy-5-methylhex-4-enoyl-CoA in the cytoplasm. 3-hydroxy-5-methylhex-4-enoyl-CoA:NAD+ oxidoreductase, encoded by KLMA_70426.
- NAD + 3-hydroxy-5-methylhex-4-enoyl-CoA -> H+ + NADH + 5-methyl-3-oxo-4-hexenoyl-CoA in the cytoplasm. 3-hydroxy-5-methylhex-4-enoyl-CoA:NAD+ oxidoreductase, encoded by KLMA_30357.
- H+ + NADH + 5-methyl-3-oxo-4-hexenoyl-CoA -> NAD + 3-hydroxy-5-methylhex-4-enoyl-CoA in the cytoplasm. 3-hydroxy-5-methylhex-4-enoyl-CoA:NAD+ oxidoreductase, encoded by KLMA_30357.
- H+ + H2O + benzamide -> ammonium + benzoate in the cytoplasm. Acylamide aminohydrolase, encoded by KLMA_50328.
- ammonium + benzoate -> H+ + H2O + benzamide in the cytoplasm. Acylamide aminohydrolase, encoded by KLMA_50328.
- H+ + H2O + benzamide -> ammonium + benzoate in the cytoplasm. Acylamide aminohydrolase, encoded by KLMA_20827.
- ammonium + benzoate -> H+ + H2O + benzamide in the cytoplasm. Acylamide aminohydrolase, encoded by KLMA_20827.
- H+ + H2O + benzamide -> ammonium + benzoate in the cytoplasm. Acylamide aminohydrolase, encoded by KLMA_20834.
- ammonium + benzoate -> H+ + H2O + benzamide in the cytoplasm. Acylamide aminohydrolase, encoded by KLMA_20834.
- H+ + H2O + benzamide -> ammonium + benzoate in the cytoplasm. Acylamide aminohydrolase, encoded by KLMA_80318.
- ammonium + benzoate -> H+ + H2O + benzamide in the cytoplasm. Acylamide aminohydrolase, encoded by KLMA_80318.
- H2O + 4-fluoromuconolactone -> 2-maleylacetate + hydrofluoric acid in the cytoplasm. 4-fluoromuconolactone lactonohydrolase, encoded by KLMA_20377.
- 2-maleylacetate + hydrofluoric acid -> H2O + 4-fluoromuconolactone in the cytoplasm. 4-fluoromuconolactone lactonohydrolase, encoded by KLMA_20377.
- 2-maleylacetate + hydrofluoric acid -> H2O + 5-fluoromuconolactone in the cytoplasm. 5-fluoromuconolactone lactonohydrolase, encoded by KLMA_20377.
- H2O + 5-fluoromuconolactone -> 2-maleylacetate + hydrofluoric acid in the cytoplasm. 5-fluoromuconolactone lactonohydrolase, encoded by KLMA_20377.
- 2-maleylacetate -> H2O + cis-4-carboxymethylenebut-2-en-4-olide in the cytoplasm. 4-Carboxymethylenebut-2-en-4-olide lactonohydrolase, encoded by KLMA_20377.
- H2O + cis-4-carboxymethylenebut-2-en-4-olide -> 2-maleylacetate in the cytoplasm. 4-Carboxymethylenebut-2-en-4-olide lactonohydrolase, encoded by KLMA_20377.
- 2-maleylacetate -> H2O + trans-4-carboxymethylenebut-2-en-4-olide in the cytoplasm. 4-carboxymethylenebut-2-en-4-olide lactonohydrolase, encoded by KLMA_20377.
- H2O + trans-4-carboxymethylenebut-2-en-4-olide -> 2-maleylacetate in the cytoplasm. 4-carboxymethylenebut-2-en-4-olide lactonohydrolase, encoded by KLMA_20377.
- NAD + (hydroxymethylphenyl)succinyl-CoA -> H+ + NADH + benzoylsuccinyl-CoA in the cytoplasm. (3S)-3-Hydroxyacyl-CoA:NAD+ oxidoreductase, encoded by KLMA_70426.
- H+ + NADH + benzoylsuccinyl-CoA -> NAD + (hydroxymethylphenyl)succinyl-CoA in the cytoplasm. (3S)-3-Hydroxyacyl-CoA:NAD+ oxidoreductase, encoded by KLMA_70426.
- NAD + (hydroxymethylphenyl)succinyl-CoA -> H+ + NADH + benzoylsuccinyl-CoA in the cytoplasm. (3S)-3-Hydroxyacyl-CoA:NAD+ oxidoreductase, encoded by KLMA_30357.
- H+ + NADH + benzoylsuccinyl-CoA -> NAD + (hydroxymethylphenyl)succinyl-CoA in the cytoplasm. (3S)-3-Hydroxyacyl-CoA:NAD+ oxidoreductase, encoded by KLMA_30357.
- ammonium + acrylic acid -> H+ + H2O + acrylamide in the cytoplasm. acrylic acid[c]+ammonium[c]<=>acrylamide[c]+H2O[c]+H+[c], encoded by KLMA_50328.
- H+ + H2O + acrylamide -> ammonium + acrylic acid in the cytoplasm. acrylic acid[c]+ammonium[c]<=>acrylamide[c]+H2O[c]+H+[c], encoded by KLMA_50328.
- ammonium + acrylic acid -> H+ + H2O + acrylamide in the cytoplasm. acrylic acid[c]+ammonium[c]<=>acrylamide[c]+H2O[c]+H+[c], encoded by KLMA_20827.
- H+ + H2O + acrylamide -> ammonium + acrylic acid in the cytoplasm. acrylic acid[c]+ammonium[c]<=>acrylamide[c]+H2O[c]+H+[c], encoded by KLMA_20827.
- ammonium + acrylic acid -> H+ + H2O + acrylamide in the cytoplasm. acrylic acid[c]+ammonium[c]<=>acrylamide[c]+H2O[c]+H+[c], encoded by KLMA_20834.
- H+ + H2O + acrylamide -> ammonium + acrylic acid in the cytoplasm. acrylic acid[c]+ammonium[c]<=>acrylamide[c]+H2O[c]+H+[c], encoded by KLMA_20834.
- ammonium + acrylic acid -> H+ + H2O + acrylamide in the cytoplasm. acrylic acid[c]+ammonium[c]<=>acrylamide[c]+H2O[c]+H+[c], encoded by KLMA_80318.
- H+ + H2O + acrylamide -> ammonium + acrylic acid in the cytoplasm. acrylic acid[c]+ammonium[c]<=>acrylamide[c]+H2O[c]+H+[c], encoded by KLMA_80318.
- NAD + (3S)-3-hydroxyadipyl-CoA -> H+ + NADH + 3-oxoadipyl-CoA in the cytoplasm. (S)-3-hydroxyacyl-CoA:NAD+ oxidoreductase, encoded by KLMA_70426.
- H+ + NADH + 3-oxoadipyl-CoA -> NAD + (3S)-3-hydroxyadipyl-CoA in the cytoplasm. (S)-3-hydroxyacyl-CoA:NAD+ oxidoreductase, encoded by KLMA_70426.
- NAD + (3S)-3-hydroxyadipyl-CoA -> H+ + NADH + 3-oxoadipyl-CoA in the cytoplasm. (S)-3-hydroxyacyl-CoA:NAD+ oxidoreductase, encoded by KLMA_30357.
- H+ + NADH + 3-oxoadipyl-CoA -> NAD + (3S)-3-hydroxyadipyl-CoA in the cytoplasm. (S)-3-hydroxyacyl-CoA:NAD+ oxidoreductase, encoded by KLMA_30357.
- (3S)-3-hydroxyadipyl-CoA -> H2O + 5-carboxy-2-pentenoyl-CoA in the cytoplasm. (3S)-3-hydroxyacyl-CoA hydro-lyase, encoded by KLMA_70426.
- H2O + 5-carboxy-2-pentenoyl-CoA -> (3S)-3-hydroxyadipyl-CoA in the cytoplasm. (3S)-3-hydroxyacyl-CoA hydro-lyase, encoded by KLMA_70426.
- H2O + NAD + 1-naphthaldehyde -> H+ + NADH + 1-naphthoic acid in the cytoplasm. 1-naphthaldehyde[c]+H2O[c]+NAD[c]<=>1-naphthoic acid[c]+H+[c]+NADH[c], encoded by KLMA_30421.
- H+ + NADH + 1-naphthoic acid -> H2O + NAD + 1-naphthaldehyde in the cytoplasm. 1-naphthaldehyde[c]+H2O[c]+NAD[c]<=>1-naphthoic acid[c]+H+[c]+NADH[c], encoded by KLMA_30421.
- H2O + NAD + 2-naphthaldehyde -> H+ + NADH + 2-naphthoic acid in the cytoplasm. 2-naphthaldehyde[c]+H2O[c]+NAD[c]<=>2-naphthoic acid[c]+H+[c]+NADH[c], encoded by KLMA_30421.
- H+ + NADH + 2-naphthoic acid -> H2O + NAD + 2-naphthaldehyde in the cytoplasm. 2-naphthaldehyde[c]+H2O[c]+NAD[c]<=>2-naphthoic acid[c]+H+[c]+NADH[c], encoded by KLMA_30421.
- ATP + 5-fluorouridine -> H+ + ADP + 5-fluorouridine monophosphate in the cytoplasm. ATP:5-fluorouridine 5'-phosphotransferase, encoded by KLMA_50229.
- H+ + ADP + 5-fluorouridine monophosphate -> ATP + 5-fluorouridine in the cytoplasm. ATP:5-fluorouridine 5'-phosphotransferase, encoded by KLMA_50229.
- ATP + 5-fluorouridine -> H+ + ADP + 5-fluorouridine monophosphate in the cytoplasm. ATP:5-fluorouridine 5'-phosphotransferase, encoded by KLMA_60464.
- H+ + ADP + 5-fluorouridine monophosphate -> ATP + 5-fluorouridine in the cytoplasm. ATP:5-fluorouridine 5'-phosphotransferase, encoded by KLMA_60464.
- NAD + 3alpha,7alpha,26-trihydroxy-5beta-cholestane -> H+ + NADH + 3alpha,7alpha-dihydroxy-5beta-cholestan-26-al in the cytoplasm. 3alpha,7alpha,26-trihydroxy-5beta-cholestane[c]+NAD[c]<=>3alpha,7alpha-dihydroxy-5beta-cholestan-26-al[c]+H+[c]+NADH[c], encoded by KLMA_40102.
- H+ + NADH + 3alpha,7alpha-dihydroxy-5beta-cholestan-26-al -> NAD + 3alpha,7alpha,26-trihydroxy-5beta-cholestane in the cytoplasm. 3alpha,7alpha,26-trihydroxy-5beta-cholestane[c]+NAD[c]<=>3alpha,7alpha-dihydroxy-5beta-cholestan-26-al[c]+H+[c]+NADH[c], encoded by KLMA_40102.
- NAD + 3alpha,7alpha,26-trihydroxy-5beta-cholestane -> H+ + NADH + 3alpha,7alpha-dihydroxy-5beta-cholestan-26-al in the cytoplasm. 3alpha,7alpha,26-trihydroxy-5beta-cholestane[c]+NAD[c]<=>3alpha,7alpha-dihydroxy-5beta-cholestan-26-al[c]+H+[c]+NADH[c], encoded by KLMA_40220.
- H+ + NADH + 3alpha,7alpha-dihydroxy-5beta-cholestan-26-al -> NAD + 3alpha,7alpha,26-trihydroxy-5beta-cholestane in the cytoplasm. 3alpha,7alpha,26-trihydroxy-5beta-cholestane[c]+NAD[c]<=>3alpha,7alpha-dihydroxy-5beta-cholestan-26-al[c]+H+[c]+NADH[c], encoded by KLMA_40220.
- NAD + 3alpha,7alpha,26-trihydroxy-5beta-cholestane -> H+ + NADH + 3alpha,7alpha-dihydroxy-5beta-cholestan-26-al in the cytoplasm. 3alpha,7alpha,26-trihydroxy-5beta-cholestane[c]+NAD[c]<=>3alpha,7alpha-dihydroxy-5beta-cholestan-26-al[c]+H+[c]+NADH[c], encoded by KLMA_80306.
- H+ + NADH + 3alpha,7alpha-dihydroxy-5beta-cholestan-26-al -> NAD + 3alpha,7alpha,26-trihydroxy-5beta-cholestane in the cytoplasm. 3alpha,7alpha,26-trihydroxy-5beta-cholestane[c]+NAD[c]<=>3alpha,7alpha-dihydroxy-5beta-cholestan-26-al[c]+H+[c]+NADH[c], encoded by KLMA_80306.
- NAD + 3alpha,7alpha,26-trihydroxy-5beta-cholestane -> H+ + NADH + 3alpha,7alpha-dihydroxy-5beta-cholestan-26-al in the cytoplasm. 3alpha,7alpha,26-trihydroxy-5beta-cholestane[c]+NAD[c]<=>3alpha,7alpha-dihydroxy-5beta-cholestan-26-al[c]+H+[c]+NADH[c], encoded by KLMA_20158.
- H+ + NADH + 3alpha,7alpha-dihydroxy-5beta-cholestan-26-al -> NAD + 3alpha,7alpha,26-trihydroxy-5beta-cholestane in the cytoplasm. 3alpha,7alpha,26-trihydroxy-5beta-cholestane[c]+NAD[c]<=>3alpha,7alpha-dihydroxy-5beta-cholestan-26-al[c]+H+[c]+NADH[c], encoded by KLMA_20158.
- NAD + 3alpha,7alpha,26-trihydroxy-5beta-cholestane -> H+ + NADH + 3alpha,7alpha-dihydroxy-5beta-cholestan-26-al in the cytoplasm. 3alpha,7alpha,26-trihydroxy-5beta-cholestane[c]+NAD[c]<=>3alpha,7alpha-dihydroxy-5beta-cholestan-26-al[c]+H+[c]+NADH[c], encoded by KLMA_20005.
- H+ + NADH + 3alpha,7alpha-dihydroxy-5beta-cholestan-26-al -> NAD + 3alpha,7alpha,26-trihydroxy-5beta-cholestane in the cytoplasm. 3alpha,7alpha,26-trihydroxy-5beta-cholestane[c]+NAD[c]<=>3alpha,7alpha-dihydroxy-5beta-cholestan-26-al[c]+H+[c]+NADH[c], encoded by KLMA_20005.
- NAD + 3alpha,7alpha,26-trihydroxy-5beta-cholestane -> H+ + NADH + 3alpha,7alpha-dihydroxy-5beta-cholestan-26-al in the cytoplasm. 3alpha,7alpha,26-trihydroxy-5beta-cholestane[c]+NAD[c]<=>3alpha,7alpha-dihydroxy-5beta-cholestan-26-al[c]+H+[c]+NADH[c], encoded by KLMA_50315.
- H+ + NADH + 3alpha,7alpha-dihydroxy-5beta-cholestan-26-al -> NAD + 3alpha,7alpha,26-trihydroxy-5beta-cholestane in the cytoplasm. 3alpha,7alpha,26-trihydroxy-5beta-cholestane[c]+NAD[c]<=>3alpha,7alpha-dihydroxy-5beta-cholestan-26-al[c]+H+[c]+NADH[c], encoded by KLMA_50315.
- NAD + 3alpha,7alpha,26-trihydroxy-5beta-cholestane -> H+ + NADH + 3alpha,7alpha-dihydroxy-5beta-cholestan-26-al in the cytoplasm. 3alpha,7alpha,26-trihydroxy-5beta-cholestane[c]+NAD[c]<=>3alpha,7alpha-dihydroxy-5beta-cholestan-26-al[c]+H+[c]+NADH[c], encoded by KLMA_40624.
- H+ + NADH + 3alpha,7alpha-dihydroxy-5beta-cholestan-26-al -> NAD + 3alpha,7alpha,26-trihydroxy-5beta-cholestane in the cytoplasm. 3alpha,7alpha,26-trihydroxy-5beta-cholestane[c]+NAD[c]<=>3alpha,7alpha-dihydroxy-5beta-cholestan-26-al[c]+H+[c]+NADH[c], encoded by KLMA_40624.
- NAD + butanoic acid -> H+ + NADH + 2-butenoate in the cytoplasm. butanoate:NAD+ delta2-oxidoreductase, encoded by KLMA_10458.
- H+ + NADH + 2-butenoate -> NAD + butanoic acid in the cytoplasm. butanoate:NAD+ delta2-oxidoreductase, encoded by KLMA_10458.
- NAD + butanoic acid -> H+ + NADH + 2-butenoate in the cytoplasm. butanoate:NAD+ delta2-oxidoreductase, encoded by KLMA_10592.
- H+ + NADH + 2-butenoate -> NAD + butanoic acid in the cytoplasm. butanoate:NAD+ delta2-oxidoreductase, encoded by KLMA_10592.
- ATP + CoA + octanoate -> AMP + diphosphate + octanoyl-CoA in the cytoplasm. fatty-acid--CoA ligase (octanoate), encoded by KLMA_30088.
- AMP + diphosphate + octanoyl-CoA -> ATP + CoA + octanoate in the cytoplasm. fatty-acid--CoA ligase (octanoate), encoded by KLMA_30088.
- ATP + CoA + octanoate -> AMP + diphosphate + octanoyl-CoA in the cytoplasm. fatty-acid--CoA ligase (octanoate), encoded by KLMA_70312.
- AMP + diphosphate + octanoyl-CoA -> ATP + CoA + octanoate in the cytoplasm. fatty-acid--CoA ligase (octanoate), encoded by KLMA_70312.
- H2O + octanoyl-CoA -> H+ + CoA + octanoate in the cytoplasm. peroxisomal acyl-CoA thioesterase, encoded by KLMA_60086.
- H+ + NAD + 2 iron -> NADH + 2 Fe3+ in the cytoplasm. Fe2+:NAD+ oxidoreductase;, encoded by KLMA_70104.
- NADH + 2 Fe3+ -> H+ + NAD + 2 iron in the cytoplasm. Fe2+:NAD+ oxidoreductase;, encoded by KLMA_70104.
- H+ + NAD + 2 iron -> NADH + 2 Fe3+ in the cytoplasm. Fe2+:NAD+ oxidoreductase;, encoded by KLMA_60520.
- NADH + 2 Fe3+ -> H+ + NAD + 2 iron in the cytoplasm. Fe2+:NAD+ oxidoreductase;, encoded by KLMA_60520.
- H+ + NAD + 2 iron -> NADH + 2 Fe3+ in the cytoplasm. Fe2+:NAD+ oxidoreductase;, encoded by KLMA_50020.
- NADH + 2 Fe3+ -> H+ + NAD + 2 iron in the cytoplasm. Fe2+:NAD+ oxidoreductase;, encoded by KLMA_50020.
- H+ + NAD + 2 iron -> NADH + 2 Fe3+ in the cytoplasm. Fe2+:NAD+ oxidoreductase;, encoded by KLMA_70456.
- NADH + 2 Fe3+ -> H+ + NAD + 2 iron in the cytoplasm. Fe2+:NAD+ oxidoreductase;, encoded by KLMA_70456.
- H+ + NAD + 2 iron -> NADH + 2 Fe3+ in the cytoplasm. Fe2+:NAD+ oxidoreductase;, encoded by KLMA_20008.
- NADH + 2 Fe3+ -> H+ + NAD + 2 iron in the cytoplasm. Fe2+:NAD+ oxidoreductase;, encoded by KLMA_20008.
- H+ + NAD + 2 iron -> NADH + 2 Fe3+ in the cytoplasm. Fe2+:NAD+ oxidoreductase;, encoded by KLMA_60070.
- NADH + 2 Fe3+ -> H+ + NAD + 2 iron in the cytoplasm. Fe2+:NAD+ oxidoreductase;, encoded by KLMA_60070.
- KLMA 60075 folding -> r 0001 3 complex in the cytoplasm. r_0001_3_complex_formation, no gene assigned.
- KLMA 60219 folding -> r 0003 complex in the cytoplasm. r_0003_complex_formation, no gene assigned.
- KLMA 30602 folding -> r 0004 1 complex in the cytoplasm. r_0004_1_complex_formation, no gene assigned.
- KLMA 50533 folding -> r 0004 2 complex in the cytoplasm. r_0004_2_complex_formation, no gene assigned.
- KLMA 30719 folding -> r 0005 complex in the cytoplasm. r_0005_complex_formation, no gene assigned.
- KLMA 10462 folding -> r 0006 fwd complex in the cytoplasm. r_0006_fwd_complex_formation, no gene assigned.
- KLMA 10462 folding -> r 0006 rvs complex in the cytoplasm. r_0006_rvs_complex_formation, no gene assigned.
- KLMA 10742 folding -> r 0007 4 complex in the cytoplasm. r_0007_4_complex_formation, no gene assigned.
- KLMA 20672 folding -> r 0007 5 complex in the cytoplasm. r_0007_5_complex_formation, no gene assigned.
- KLMA 10742 folding -> r 0008 4 complex in the cytoplasm. r_0008_4_complex_formation, no gene assigned.
- KLMA 20672 folding -> r 0008 5 complex in the cytoplasm. r_0008_5_complex_formation, no gene assigned.
- KLMA 10742 folding -> r 0009 4 complex in the cytoplasm. r_0009_4_complex_formation, no gene assigned.
- KLMA 20672 folding -> r 0009 5 complex in the cytoplasm. r_0009_5_complex_formation, no gene assigned.
- KLMA 10742 folding -> r 0010 4 complex in the cytoplasm. r_0010_4_complex_formation, no gene assigned.
- KLMA 20672 folding -> r 0010 5 complex in the cytoplasm. r_0010_5_complex_formation, no gene assigned.
- KLMA 40102 folding -> r 0011 1 complex in the cytoplasm. r_0011_1_complex_formation, no gene assigned.
- KLMA 40220 folding -> r 0011 2 complex in the cytoplasm. r_0011_2_complex_formation, no gene assigned.
- KLMA 80306 folding -> r 0011 3 complex in the cytoplasm. r_0011_3_complex_formation, no gene assigned.
- KLMA 80339 folding -> r 0011 5 complex in the cytoplasm. r_0011_5_complex_formation, no gene assigned.
- KLMA 60425 folding -> r 0011 6 complex in the cytoplasm. r_0011_6_complex_formation, no gene assigned.
- KLMA 40102 folding -> r 0012 1 complex in the cytoplasm. r_0012_1_complex_formation, no gene assigned.
- KLMA 40220 folding -> r 0012 2 complex in the cytoplasm. r_0012_2_complex_formation, no gene assigned.
- KLMA 80306 folding -> r 0012 3 complex in the cytoplasm. r_0012_3_complex_formation, no gene assigned.
- KLMA 80339 folding -> r 0012 5 complex in the cytoplasm. r_0012_5_complex_formation, no gene assigned.
- KLMA 60425 folding -> r 0012 6 complex in the cytoplasm. r_0012_6_complex_formation, no gene assigned.
- KLMA 40102 folding -> r 0013 1 complex in the cytoplasm. r_0013_1_complex_formation, no gene assigned.
- KLMA 40220 folding -> r 0013 2 complex in the cytoplasm. r_0013_2_complex_formation, no gene assigned.
- KLMA 80306 folding -> r 0013 3 complex in the cytoplasm. r_0013_3_complex_formation, no gene assigned.
- KLMA 50315 folding -> r 0013 6 complex in the cytoplasm. r_0013_6_complex_formation, no gene assigned.
- KLMA 40102 folding -> r 0014 1 complex in the cytoplasm. r_0014_1_complex_formation, no gene assigned.
- KLMA 40220 folding -> r 0014 2 complex in the cytoplasm. r_0014_2_complex_formation, no gene assigned.
- KLMA 80306 folding -> r 0014 3 complex in the cytoplasm. r_0014_3_complex_formation, no gene assigned.
- KLMA 50315 folding -> r 0014 6 complex in the cytoplasm. r_0014_6_complex_formation, no gene assigned.
- KLMA 40220 folding -> r 0015 complex in the cytoplasm. r_0015_complex_formation, no gene assigned.
- KLMA 30203 folding -> r 0016 complex in the cytoplasm. r_0016_complex_formation, no gene assigned.
- KLMA 20604 folding -> r 0017 complex in the cytoplasm. r_0017_complex_formation, no gene assigned.
- KLMA 60075 folding -> r 0018 complex in the cytoplasm. r_0018_complex_formation, no gene assigned.
- KLMA 80051 folding -> r 0019 complex in the cytoplasm. r_0019_complex_formation, no gene assigned.
- KLMA 40125 folding -> r 0020 fwd complex in the cytoplasm. r_0020_fwd_complex_formation, no gene assigned.
- KLMA 40125 folding -> r 0020 rvs complex in the cytoplasm. r_0020_rvs_complex_formation, no gene assigned.
- KLMA 80059 folding -> r 0021 1 fwd complex in the cytoplasm. r_0021_1_fwd_complex_formation, no gene assigned.
- KLMA 80059 folding -> r 0021 1 rvs complex in the cytoplasm. r_0021_1_rvs_complex_formation, no gene assigned.
- KLMA 40218 folding -> r 0021 2 fwd complex in the cytoplasm. r_0021_2_fwd_complex_formation, no gene assigned.
- KLMA 40218 folding -> r 0021 2 rvs complex in the cytoplasm. r_0021_2_rvs_complex_formation, no gene assigned.
- KLMA 20296 folding -> r 0021 3 fwd complex in the cytoplasm. r_0021_3_fwd_complex_formation, no gene assigned.
- KLMA 20296 folding -> r 0021 3 rvs complex in the cytoplasm. r_0021_3_rvs_complex_formation, no gene assigned.
- KLMA 40388 folding -> r 0022 fwd complex in the cytoplasm. r_0022_fwd_complex_formation, no gene assigned.
- KLMA 40388 folding -> r 0022 rvs complex in the cytoplasm. r_0022_rvs_complex_formation, no gene assigned.
- KLMA 10540 folding -> r 0023 fwd complex in the cytoplasm. r_0023_fwd_complex_formation, no gene assigned.
- KLMA 10540 folding -> r 0023 rvs complex in the cytoplasm. r_0023_rvs_complex_formation, no gene assigned.
- KLMA 40124 folding -> r 0024 1 fwd complex in the cytoplasm. r_0024_1_fwd_complex_formation, no gene assigned.
- KLMA 40124 folding -> r 0024 1 rvs complex in the cytoplasm. r_0024_1_rvs_complex_formation, no gene assigned.
- KLMA 20098 folding -> r 0024 2 fwd complex in the cytoplasm. r_0024_2_fwd_complex_formation, no gene assigned.
- KLMA 20098 folding -> r 0024 2 rvs complex in the cytoplasm. r_0024_2_rvs_complex_formation, no gene assigned.
- KLMA 20332 folding -> r 0026 fwd complex in the cytoplasm. r_0026_fwd_complex_formation, no gene assigned.
- KLMA 20332 folding -> r 0026 rvs complex in the cytoplasm. r_0026_rvs_complex_formation, no gene assigned.
- KLMA 60412 folding -> r 0027 complex in the cytoplasm. r_0027_complex_formation, no gene assigned.
- KLMA 30562 folding -> r 0029 1 fwd complex in the cytoplasm. r_0029_1_fwd_complex_formation, no gene assigned.
- KLMA 30562 folding -> r 0029 1 rvs complex in the cytoplasm. r_0029_1_rvs_complex_formation, no gene assigned.
- KLMA 10763 folding -> r 0029 2 fwd complex in the cytoplasm. r_0029_2_fwd_complex_formation, no gene assigned.
- KLMA 10763 folding -> r 0029 2 rvs complex in the cytoplasm. r_0029_2_rvs_complex_formation, no gene assigned.
- KLMA 10763 folding -> r 0030 fwd complex in the cytoplasm. r_0030_fwd_complex_formation, no gene assigned.
- KLMA 10763 folding -> r 0030 rvs complex in the cytoplasm. r_0030_rvs_complex_formation, no gene assigned.
- KLMA 60452 folding -> r 0033 complex in the cytoplasm. r_0033_complex_formation, no gene assigned.
- KLMA 30149 folding -> r 0035 2 complex in the cytoplasm. r_0035_2_complex_formation, no gene assigned.
- KLMA 30149 folding -> r 0036 2 complex in the cytoplasm. r_0036_2_complex_formation, no gene assigned.
- KLMA 40055 folding -> r 0037 3 fwd complex in the cytoplasm. r_0037_3_fwd_complex_formation, no gene assigned.
- KLMA 40055 folding -> r 0037 3 rvs complex in the cytoplasm. r_0037_3_rvs_complex_formation, no gene assigned.
- KLMA 40055 folding -> r 0038 3 fwd complex in the cytoplasm. r_0038_3_fwd_complex_formation, no gene assigned.
- KLMA 40055 folding -> r 0038 3 rvs complex in the cytoplasm. r_0038_3_rvs_complex_formation, no gene assigned.
- KLMA 30149 folding -> r 0049 2 complex in the cytoplasm. r_0049_2_complex_formation, no gene assigned.
- KLMA 30149 folding -> r 0050 2 complex in the cytoplasm. r_0050_2_complex_formation, no gene assigned.
- KLMA 70192 folding -> r 0056 1 complex in the cytoplasm. r_0056_1_complex_formation, no gene assigned.
- KLMA 40524 folding -> r 0057 1 complex in the cytoplasm. r_0057_1_complex_formation, no gene assigned.
- KLMA 60320 folding -> r 0057 2 complex in the cytoplasm. r_0057_2_complex_formation, no gene assigned.
- KLMA 80361 folding -> r 0057 3 complex in the cytoplasm. r_0057_3_complex_formation, no gene assigned.
- KLMA 30099 folding -> r 0060 1 fwd complex in the cytoplasm. r_0060_1_fwd_complex_formation, no gene assigned.
- KLMA 30099 folding -> r 0060 1 rvs complex in the cytoplasm. r_0060_1_rvs_complex_formation, no gene assigned.
- KLMA 80051 folding -> r 0060 2 fwd complex in the cytoplasm. r_0060_2_fwd_complex_formation, no gene assigned.
- KLMA 80051 folding -> r 0060 2 rvs complex in the cytoplasm. r_0060_2_rvs_complex_formation, no gene assigned.
- KLMA 10468 folding -> r 0061 complex in the cytoplasm. r_0061_complex_formation, no gene assigned.
- KLMA 60024 folding -> r 0062 fwd complex in the cytoplasm. r_0062_fwd_complex_formation, no gene assigned.